Lactobacillus zeae DSM 20178 = KCTC 3804 (Tjmoutinho/Lactobacillus): Nicotinate and nicotinamide metabolism
Organism: Lacticaseibacillus zeae DSM 20178 = KCTC 3804
9 reactions and 7 genes.
The model file names no subsystems; reactions are grouped by the subsystem or pathway that their identifiers have in BiGG, VMH, KEGG or MetaCyc, so a group may be only a fragment of its pathway.

1. N-Ribosylnicotinamide:orthophosphate ribosyltransferase, EC 2.4.2.1
   Phosphate + N-Ribosylnicotinamide ⇌ H+ + Nicotinamide + Ribose 1-phosphate  (cytosol)
   Genes: 1423816_._3_._peg_._2855

2. Nicotinate D-ribonucleoside:orthophosphate ribosyltransferase, EC 2.4.2.1
   Phosphate + Nicotinate D-ribonucleoside ⇌ H+ + Niacin + Ribose 1-phosphate  (cytosol)
   Genes: 1423816_._3_._peg_._2855

3. Nicotinate D-ribonucleotide:diphosphate phosphoribosyltransferase, EC 2.4.2.11
   PPi + Nicotinate ribonucleotide ⇌ PRPP + Niacin  (cytosol)
   Genes: 1423816_._3_._peg_._3028

4. Nicotinate-nucleotide:pyrophosphate phosphoribosyltransferase (carboxylating), EC 2.4.2.19
   H+ + PRPP + Quinolinate → CO2 + PPi + Nicotinate ribonucleotide  (cytosol)
   Genes: 1423816_._3_._peg_._2736

5. ATP:nicotinamide-nucleotide adenylyltransferase, EC 2.7.7.1, 2.7.7.18
   ATP + Nicotinate ribonucleotide ⇌ PPi + Deamido-NAD  (cytosol)
   Genes: 1423816_._3_._peg_._45 or 1423816_._3_._peg_._45

6. deamido-NAD+:ammonia ligase (AMP-forming), EC 6.3.1.5, 6.3.5.1
   ATP + NH3 + Deamido-NAD → NAD + PPi + AMP + 2 H+  (cytosol)
   Genes: 1423816_._3_._peg_._3025

7. ATP:N-ribosylnicotinamide 5'-phosphotransferase, EC 2.7.1.22
   ATP + N-Ribosylnicotinamide ⇌ ADP + H+ + Nicotinamide ribonucleotide  (cytosol)
   Genes: 1423816_._3_._peg_._171

8. ATP:nicotinamide-nucleotide adenylyltransferase, EC 2.7.7.1, 2.7.7.18
   ATP + Nicotinamide ribonucleotide ⇌ NAD + PPi  (cytosol)
   Genes: 1423816_._3_._peg_._45

9. ATP:NAD+ 2'-phosphotransferase, EC 2.7.1.23
   ATP + NAD ⇌ NADP + ADP + H+  (cytosol)
   Genes: 1423816_._3_._peg_._895

Genes: 1423816_._3_._peg_._2736, 1423816_._3_._peg_._45, 1423816_._3_._peg_._2855, 1423816_._3_._peg_._3028, 1423816_._3_._peg_._171, 1423816_._3_._peg_._895, 1423816_._3_._peg_._3025